A KEGG organism pathway
Organism: Prosthecochloris sp. SCSIO W1103 (Prokaryotes > Bacteria > Chlorobiota > Prosthecochloris)
Projected from a reference pathway through KEGG orthologs, so not all of it need apply to this organism.
Only part of this genome's gene assignments is listed here.

Interactions and regulation (reference wiring, genes placed by orthology):
  Key: -> activation, -| inhibition, => induced expression, =| repressed expression, --- binding, -+- dissociation, ..> indirect effect, -/- lost interaction, ... state change.
  Cobamide coenzyme -> scpA
  Cobamide coenzyme --- meaB
  meaB --- scpA

Genes:
  metH (OO005_02130): methionine synthase [K00548; EC 2.1.1.13]
  scpA (OO005_04855): methylmalonyl-CoA mutase [K01847; EC 5.4.99.2]
  meaB (OO005_04850): GTPase [K07588; EC 3.6.5.-]

This pathway is Cobalamin transport and metabolism - Prosthecochloris sp. SCSIO W1103.
KEGG pathway proi04980
Class: Organismal Systems > Digestive system
